Cardiolipin Biosynthesis CL(18:1(9Z)/20:2(11Z,14Z)/20:3(11Z,14Z,17Z)/18:0) (SMP0215256)

Organism: Homo sapiens
Category: Metabolite Pathway / Metabolic

Description:
Cardiolipin (CL) is an important component of the inner mitochondrial membrane where it constitutes about 20% of the total lipid composition. It is essential for the optimal function of numerous enzymes that are involved in mitochondrial energy metabolism (Wikipedia). Cardiolipin biosynthesis occurs mainly in the mitochondria, but there also exists an alternative synthesis route for CDP-diacylglycerol that takes place in the endoplasmic reticulum. This second route may supplement this pathway. All membrane-localized enzymes are coloured dark green in the image. First, dihydroxyacetone phosphate (or glycerone phosphate) from glycolysis is used by the cytosolic enzyme glycerol-3-phosphate dehydrogenase [NAD(+)] to synthesize sn-glycerol 3-phosphate. Second, the mitochondrial outer membrane enzyme glycerol-3-phosphate acyltransferase esterifies an acyl-group to the sn-1 position of sn-glycerol 3-phosphate to form 1-acyl-sn-glycerol 3-phosphate (lysophosphatidic acid or LPA). Third, the enzyme 1-acyl-sn-glycerol-3-phosphate acyltransferase converts LPA into phosphatidic acid (PA or 1,2-diacyl-sn-glycerol 3-phosphate) by esterifying an acyl-group to the sn-2 position of the glycerol backbone. PA is then transferred to the inner mitochondrial membrane to continue cardiolipin synthesis. Fourth, magnesium-dependent phosphatidate cytidylyltransferase catalyzes the conversion of PA into CDP-diacylglycerol. Fifth, CDP-diacylglycerol--glycerol-3-phosphate 3-phosphatidyltransferase synthesizes phosphatidylglycerophosphate (PGP). Sixth, phosphatidylglycerophosphatase and protein-tyrosine phosphatase dephosphorylates PGP to form phosphatidylglycerol (PG). Last, cardiolipin synthase catalyzes the synthesis of cardiolipin by transferring a phosphatidyl group from a second CDP-diacylglycerol to PG. It requires a divalent metal cation cofactor.

Reactions among these elements:
1. Dihydroxyacetone phosphate + NADH => Glycerol 3-phosphate + NAD; catalysed by Glycerol-3-phosphate dehydrogenase [NAD(+)], cytoplasmic (GPD1)
2. Oleoyl-CoA + Glycerol 3-phosphate => Coenzyme A + LysoPA(18:1(9Z)/0:0); catalysed by Glycerol-3-phosphate acyltransferase (GPAM), glycerol-3-phosphate acyltransferase
3. LysoPA(18:1(9Z)/0:0) + Eicosadienoyl-CoA => Coenzyme A + PA(18:1(9Z)/20:2(11Z,14Z)); catalysed by 1-Acyl-sn-glycerol-3-phosphate acyltransferase epsilon

Proteins:
Glycerol-3-phosphate dehydrogenase [NAD(+)], cytoplasmic (GPD1, P21695); 1-Acyl-sn-glycerol-3-phosphate acyltransferase epsilon (AGPAT5, Q9NUQ2); Phosphatidate cytidylyltransferase 2 (CDS2, O95674); CDP-diacylglycerol--glycerol-3-phosphate 3-phosphatidyltransferase, mitochondrial (PGS1, Q32NB8); Phosphatidylglycerophosphatase and protein-tyrosine phosphatase 1 (PTPMT1, Q8WUK0); Cardiolipin synthase (CRLS1, Q9UJA2); Glycerol-3-phosphate acyltransferase

Genes in the diagram:
GPAM

Metabolites:
Coenzyme A; Cytidine monophosphate; Cytidine triphosphate; Dihydroxyacetone phosphate; Eicosadienoyl-CoA; Glycerol 3-phosphate; Hydrogen Ion; LysoPA(18:1(9Z)/0:0); NAD; NADH; Oleoyl-CoA; PA(18:1(9Z)/20:2(11Z,14Z)); PG(16:0/16:0); Phosphate; Pyrophosphate; Water

References:
PMID 16678169, PMID 21173190, PMID 22409430, PMID 16460752, PMID 24549054, PMID 7772607, PMID 14702039, PMID 17974005